AGORA2 Enterococcus raffinosus DSM 5633: Beta-alanine metabolism
Organism: Enterococcus raffinosus DSM 5633
4 reactions and 2 genes.

reaction | equation | compartment | EC | gene rule | PMID
ABUTD: Aminobutyraldehyde Dehydrogenase | 4-Aminobutanal + Water + Nicotinamide adenine dinucleotide → 4-Aminobutanoate + 2 proton + Nicotinamide adenine dinucleotide - reduced | cytosol | 1.2.1.-, 1.2.1.19, 1.2.1.3 | RV13_RS12865 | -
ABUTR: 4-Aminobutyraldehyde:nad[c]+ oxidoreductase | 4-Aminobutanal + Water + Nicotinamide adenine dinucleotide phosphate ⇌ 4-Aminobutanoate + 2 proton + Nicotinamide adenine dinucleotide phosphate - reduced | cytosol | 1.2.1.3 | RV13_RS12865 | -
ASP1DC: Aspartate 1-Decarboxylase | L-aspartate + proton → beta-alanine + Carbon dioxide | cytosol | 4.1.1.11, 4.1.1.15 | RV13_RS20010 | -
BAMPPALDOX: Beta-Aminopropion Aldehyde:NAD+ Oxidoreductase | beta-Aminopropion aldehyde + Water + Nicotinamide adenine dinucleotide → beta-alanine + 2 proton + Nicotinamide adenine dinucleotide - reduced | cytosol | - | RV13_RS12865 | -